Path2Models BMID000000141828: beta-Alanine metabolism
Organism: Dehalococcoides sp. (strain GT)
2 reactions and 4 genes.
The model assigns no subsystems; reactions are grouped by the KEGG pathway of their KEGG reaction, so a group may be only a fragment of its pathway. Arrows are two-way because the pipeline did not curate directions.

reaction | equation | compartment | EC | gene rule | PMID
(R)-Pantoate:beta-alanine ligase (AMP-forming) | H(+) + diphosphate(3-) + AMP + (R)-pantothenate <-> beta-alanine zwitterion + ATP + (R)-pantoate | intracellular | 6.3.2.1 | DehalGT_0689 or MetaCyc_GHAK_706_MONOMER | -
L-aspartate 1-carboxy-lyase (beta-alanine-forming) | H(+) + L-aspartate(1-) <-> CO(2) + beta-alanine zwitterion | intracellular | 4.1.1.11, 4.1.1.15 | DehalGT_0687 or MetaCyc_GHAK_704_MONOMER | -